A KEGG organism pathway
Organism: Mycobacterium sp. JS623 (Prokaryotes > Bacteria > Actinomycetota > Mycobacterium)
The steps and any description are KEGG's general ones. This genome's genes are matched to them by orthology.

[Interactions and regulation (reference wiring, genes placed by orthology)]
  Sulfate/Thiosulfate is linked to the complex of Mycsm_04107 [cysA] + Mycsm_04108 [cysW] + Mycsm_04109 [cysU] (relation type not given).
  Orthophosphate is linked to the complex of Mycsm_05606 [pstB] + Mycsm_05607 [pstA] + Mycsm_05608 [pstC] + Mycsm_05609 [pstS] (relation type not given).
  Lipopolysaccharide is linked to the complex of Mycsm_06170 [wzt] + Mycsm_06172 [wzm] (relation type not given).
  Taurine is linked to the complex of Mycsm_00073 [tauB] + Mycsm_00071 [tauC] + Mycsm_00072 [tauA] (relation type not given).
  Alkanesulfonate is linked to the complex of Mycsm_01880 [ssuB]/Mycsm_03464 [ssuB]/Mycsm_02810 [ssuB] + Mycsm_01879 [ssuC]/Mycsm_03463 [ssuC]/Mycsm_02809 [ssuC] + Mycsm_01881 [ssuA]/Mycsm_03465 [ssuA]/Mycsm_02808 [ssuA] (relation type not given).
  Spermidine/Putrescine is linked to the complex of Mycsm_03531 [potB] + Mycsm_03532 [potC] + Mycsm_00437 [potD]/Mycsm_03530 [potD] (relation type not given).
  Fe3+ is linked to the complex of Mycsm_02342 [afuC] + Mycsm_02343 [afuB] + Mycsm_02344 [afuA] (relation type not given).
  Molybdate is linked to the complex of Mycsm_03289 [modC] + Mycsm_03288 [modB] + Mycsm_04601 [modA]/Mycsm_04638 [modA] (relation type not given).
  L-Cystine is linked to the complex of Mycsm_06089 [tcyC] + Mycsm_06088 [tcyA] (relation type not given).
  L-Glutamate is linked to the complex of Mycsm_02561 [gluA] + Mycsm_02558 [gluD] + Mycsm_02559 [gluC] + Mycsm_02560 [gluB] (relation type not given).
  Lipoprotein is linked to Mycsm_06422 [lolD] (relation type not given).
  Maltose/Maltodextrin is linked to Mycsm_05320 [msmX]/Mycsm_03829 [msmX]/Mycsm_04845 [msmX] (relation type not given).
  Betaine/Choline/L-Proline is linked to the complex of Mycsm_03748 [proV] + Mycsm_03749 [proW] + Mycsm_03750 [proX] (relation type not given).
  Betaine/Choline/L-Proline is linked to the complex of Mycsm_06140 [opuA]/Mycsm_04783 [opuA] + Mycsm_06138 [opuBD] group (Mycsm_06138 [opuBD], Mycsm_06139 [opuBD], Mycsm_04781 [opuBD], Mycsm_04782 [opuBD]) + Mycsm_06141 [opuC]/Mycsm_04780 [opuC] (relation type not given).
  Galactose oligosaccharide/Cyclomaltodextrin/Maltodextrin is linked to Mycsm_05320 [msmX]/Mycsm_03829 [msmX]/Mycsm_04845 [msmX] (relation type not given).
  L-Valine/L-Leucine/L-Isoleucine is linked to the complex of Mycsm_03021 [livF] + Mycsm_03020 [livG] + Mycsm_03019 [livM] + Mycsm_03018 [livH] + Mycsm_03017 [livK]/Mycsm_02323 [livK] (relation type not given).
  Melibiose/Raffinose/Isomaltotriose is linked to Mycsm_05320 [msmX]/Mycsm_03829 [msmX]/Mycsm_04845 [msmX] (relation type not given).
  Mannitol/D-Sorbitol is linked to the complex of Mycsm_05320 [msmX]/Mycsm_03829 [msmX]/Mycsm_04845 [msmX] + Mycsm_05321 [smoG] + Mycsm_05322 [smoF] + Mycsm_05323 [smoE] (relation type not given).
  D-Methionine is linked to Mycsm_03351 [metQ] (relation type not given).
  Sucrose/Maltose/alpha,alpha-Trehalose is linked to Mycsm_05320 [msmX]/Mycsm_03829 [msmX]/Mycsm_04845 [msmX] (relation type not given).
  alpha,alpha-Trehalose/Maltose is linked to the complex of Mycsm_04846 [thuG] + Mycsm_04847 [thuF] + Mycsm_04848 [thuE] (relation type not given).
  Glutathione is linked to the complex of Mycsm_04776 [gsiA] + Mycsm_04775 [gsiD] + Mycsm_04774 [gsiC] + Mycsm_04777 [gsiB] (relation type not given).
  Cellobiose is linked to Mycsm_05320 [msmX]/Mycsm_03829 [msmX]/Mycsm_04845 [msmX] (relation type not given).
  alpha-1,5-L-Arabinobiose/alpha-1,5-L-Arabinotriose/alpha-1,5-L-Arabinotetraose is linked to Mycsm_05320 [msmX]/Mycsm_03829 [msmX]/Mycsm_04845 [msmX] (relation type not given).
  Chitobiose is linked to Mycsm_05320 [msmX]/Mycsm_03829 [msmX]/Mycsm_04845 [msmX] (relation type not given).
  Phospholipid is linked to the complex of Mycsm_00957 [mlaF] + Mycsm_05011 [mlaE] group (Mycsm_05011 [mlaE], Mycsm_01795 [mlaE], Mycsm_01937 [mlaE], Mycsm_01938 [mlaE], Mycsm_04461 [mlaE], Mycsm_05737 [mlaE], Mycsm_05738 [mlaE], Mycsm_01794 [mlaE], Mycsm_00084 [mlaE], Mycsm_00085 [mlaE], Mycsm_04460 [mlaE], Mycsm_06624 [mlaE], Mycsm_06625 [mlaE], Mycsm_04676 [mlaE], Mycsm_04677 [mlaE], Mycsm_05529 [mlaE], Mycsm_05530 [mlaE], Mycsm_05010 [mlaE]) + Mycsm_06621 [mlaD] group (Mycsm_06621 [mlaD], Mycsm_01941 [mlaD], Mycsm_05731 [mlaD], Mycsm_05732 [mlaD], Mycsm_05733 [mlaD], Mycsm_05734 [mlaD], Mycsm_05735 [mlaD], Mycsm_05736 [mlaD], Mycsm_00086 [mlaD], Mycsm_00087 [mlaD], Mycsm_00088 [mlaD], Mycsm_00089 [mlaD], Mycsm_00090 [mlaD], Mycsm_00091 [mlaD], Mycsm_04457 [mlaD], Mycsm_04458 [mlaD], Mycsm_01799 [mlaD], Mycsm_01796 [mlaD], Mycsm_01797 [mlaD], Mycsm_01798 [mlaD], Mycsm_01800 [mlaD], Mycsm_01801 [mlaD], Mycsm_01939 [mlaD], Mycsm_01940 [mlaD], Mycsm_01942 [mlaD], Mycsm_01943 [mlaD], Mycsm_01944 [mlaD], Mycsm_05526 [mlaD], Mycsm_05631 [mlaD], Mycsm_06618 [mlaD], Mycsm_06623 [mlaD], Mycsm_06619 [mlaD], Mycsm_06620 [mlaD], Mycsm_06622 [mlaD], Mycsm_04670 [mlaD], Mycsm_04671 [mlaD], Mycsm_04672 [mlaD], Mycsm_04673 [mlaD], Mycsm_04674 [mlaD], Mycsm_04675 [mlaD], Mycsm_05523 [mlaD], Mycsm_05524 [mlaD], Mycsm_05525 [mlaD], Mycsm_05527 [mlaD], Mycsm_05528 [mlaD], Mycsm_05004 [mlaD], Mycsm_05005 [mlaD], Mycsm_05006 [mlaD], Mycsm_05007 [mlaD], Mycsm_05008 [mlaD], Mycsm_05009 [mlaD], Mycsm_04454 [mlaD], Mycsm_04455 [mlaD], Mycsm_04456 [mlaD], Mycsm_04459 [mlaD]) (relation type not given).
  D-Glucose/D-Mannose is linked to Mycsm_05320 [msmX]/Mycsm_03829 [msmX]/Mycsm_04845 [msmX] (relation type not given).
  AI-2/D-Ribose/D-Xylose is linked to the complex of Mycsm_02435 [rbsC] + Mycsm_02436 [rbsB] (relation type not given).
  Biotin is linked to Mycsm_04060 [ecfT]/Mycsm_06842 [ecfT] (relation type not given).

[Genes]
  Mycsm_04110: sulfate/thiosulfate-binding protein [K23163]
  Mycsm_04109: sulfate ABC transporter, permease protein CysT [K02046]
  Mycsm_04108: sulfate ABC transporter, permease protein CysW [K02047]
  Mycsm_04107: sulfate ABC transporter, ATP-binding protein [K02045; EC 7.3.2.3]
  Mycsm_00072: ABC-type taurine transport system, periplasmic component [K15551]
  Mycsm_00071: ABC-type nitrate/sulfonate/bicarbonate transport system, permease component [K15552]
  Mycsm_00073: ABC-type nitrate/sulfonate/bicarbonate transport system, ATPase component [K10831; EC 7.6.2.7]
  Mycsm_01881: ABC transporter, substrate-binding protein, aliphatic sulfonates family [K15553]
  Mycsm_03465: ABC transporter, substrate-binding protein, aliphatic sulfonates family [K15553]
  Mycsm_02808: ABC-type nitrate/sulfonate/bicarbonate transport system, periplasmic component [K15553]
  Mycsm_01879: ABC-type nitrate/sulfonate/bicarbonate transport system, permease component [K15554]
  Mycsm_03463: ABC-type nitrate/sulfonate/bicarbonate transport system, permease component [K15554]
  Mycsm_02809: ABC-type nitrate/sulfonate/bicarbonate transport system, permease component [K15554]
  Mycsm_01880: ABC-type nitrate/sulfonate/bicarbonate transport system, ATPase component [K15555; EC 7.6.2.14]
  Mycsm_03464: ABC-type nitrate/sulfonate/bicarbonate transport system, ATPase component [K15555; EC 7.6.2.14]
  Mycsm_02810: ABC-type nitrate/sulfonate/bicarbonate transport system, ATPase component [K15555; EC 7.6.2.14]
  Mycsm_04601: molybdenum ABC transporter, periplasmic molybdate-binding protein [K02020]
  Mycsm_04638: molybdenum ABC transporter, periplasmic molybdate-binding protein [K02020]
  Mycsm_03288: molybdate ABC transporter, permease protein [K02018]
  Mycsm_03289: ABC-type sulfate/molybdate transport systems, ATPase component [K02017; EC 7.3.2.5]
  Mycsm_02344: ABC-type Fe3+ transport system, periplasmic component [K02012]
  Mycsm_02343: ABC-type Fe3+ transport system, permease component [K02011]
  Mycsm_02342: ABC-type spermidine/putrescine transport system, ATPase component [K02010; EC 7.2.2.7]
  Mycsm_00437: spermidine/putrescine-binding periplasmic protein [K11069]
  Mycsm_03530: spermidine/putrescine-binding periplasmic protein [K11069]
  Mycsm_03532: ABC-type spermidine/putrescine transport system, permease component II [K11070]
  Mycsm_03531: ABC-type spermidine/putrescine transport system, permease component I [K11071]
  Mycsm_03750: ABC-type proline/glycine betaine transport system, periplasmic component [K02002]
  Mycsm_03749: ABC-type proline/glycine betaine transport system, permease component [K02001]
  Mycsm_03748: glycine betaine/L-proline transport ATP binding subunit [K02000; EC 7.6.2.9]
  Mycsm_06141: periplasmic glycine betaine/choline-binding (lipo)protein of an ABC-type transport system (osmoprotectant binding protein) [K05845]
  Mycsm_04780: Periplasmic glycine betaine/choline-binding (lipo)protein [K05845]
  Mycsm_06138: ABC-type proline/glycine betaine transport system, permease component [K05846]
  Mycsm_06139: ABC-type proline/glycine betaine transport system, permease component [K05846]
  Mycsm_04781: ABC-type proline/glycine betaine transport system, permease component [K05846]
  Mycsm_04782: ABC-type proline/glycine betaine transport system, permease component [K05846]
  Mycsm_06140: ABC-type proline/glycine betaine transport system, ATPase component [K05847; EC 7.6.2.9]
  Mycsm_04783: ABC-type proline/glycine betaine transport system, ATPase component [K05847; EC 7.6.2.9]
  Mycsm_05320: carbohydrate ABC transporter ATP-binding protein, CUT1 family [K10112; EC 7.5.2.-]
  Mycsm_03829: carbohydrate ABC transporter ATP-binding protein, CUT1 family [K10112; EC 7.5.2.-]
  Mycsm_04845: carbohydrate ABC transporter ATP-binding protein, CUT1 family [K10112; EC 7.5.2.-]
  Mycsm_05323: carbohydrate ABC transporter substrate-binding protein, CUT1 family [K10227]
  Mycsm_05322: carbohydrate ABC transporter membrane protein 1, CUT1 family [K10228]
  Mycsm_05321: carbohydrate ABC transporter membrane protein 2, CUT1 family [K10229]
  Mycsm_04848: carbohydrate ABC transporter substrate-binding protein, CUT1 family [K10236]
  Mycsm_04847: carbohydrate ABC transporter membrane protein 1, CUT1 family [K10237]
  Mycsm_04846: carbohydrate ABC transporter membrane protein 2, CUT1 family [K10238]
  Mycsm_06621: virulence factor Mce family protein [K02067]
  Mycsm_01941: virulence factor Mce family protein [K02067]
  Mycsm_05731: virulence factor Mce family protein [K02067]
  Mycsm_05732: virulence factor Mce family protein [K02067]
  Mycsm_05733: virulence factor Mce family protein [K02067]
  Mycsm_05734: virulence factor Mce family protein [K02067]
  Mycsm_05735: virulence factor Mce family protein [K02067]
  Mycsm_05736: virulence factor Mce family protein [K02067]
  Mycsm_00086: virulence factor Mce family protein [K02067]
  Mycsm_00087: virulence factor Mce family protein [K02067]
  Mycsm_00088: virulence factor Mce family protein [K02067]
  Mycsm_00089: virulence factor Mce family protein [K02067]
  Mycsm_00090: virulence factor Mce family protein [K02067]
  Mycsm_00091: virulence factor Mce family protein [K02067]
  Mycsm_04457: virulence factor Mce family protein [K02067]
  Mycsm_04458: virulence factor Mce family protein [K02067]
  Mycsm_01799: virulence factor Mce family protein [K02067]
  Mycsm_01796: virulence factor Mce family protein [K02067]
  Mycsm_01797: virulence factor Mce family protein [K02067]
  Mycsm_01798: virulence factor Mce family protein [K02067]
  Mycsm_01800: virulence factor Mce family protein [K02067]
  Mycsm_01801: virulence factor Mce family protein [K02067]
  Mycsm_01939: virulence factor Mce family protein [K02067]
  Mycsm_01940: virulence factor Mce family protein [K02067]
  Mycsm_01942: virulence factor Mce family protein [K02067]
  Mycsm_01943: virulence factor Mce family protein [K02067]
  Mycsm_01944: virulence factor Mce family protein [K02067]
  Mycsm_05526: virulence factor Mce family protein [K02067]
  Mycsm_05631: virulence factor Mce family protein [K02067]
  Mycsm_06618: virulence factor Mce family protein [K02067]
  Mycsm_06623: ABC-type transport system involved in resistance to organic solvents, periplasmic component [K02067]
  Mycsm_06619: virulence factor Mce family protein [K02067]
  Mycsm_06620: virulence factor Mce family protein [K02067]
  Mycsm_06622: virulence factor Mce family protein [K02067]
  Mycsm_04670: virulence factor Mce family protein [K02067]
  Mycsm_04671: virulence factor Mce family protein [K02067]
  Mycsm_04672: virulence factor Mce family protein [K02067]
  Mycsm_04673: virulence factor Mce family protein [K02067]
  Mycsm_04674: virulence factor Mce family protein [K02067]
  Mycsm_04675: virulence factor Mce family protein [K02067]
  Mycsm_05523: virulence factor Mce family protein [K02067]
  Mycsm_05524: virulence factor Mce family protein [K02067]
  Mycsm_05525: virulence factor Mce family protein [K02067]
  Mycsm_05527: virulence factor Mce family protein [K02067]
  Mycsm_05528: virulence factor Mce family protein [K02067]
  Mycsm_05004: virulence factor Mce family protein [K02067]
  Mycsm_05005: virulence factor Mce family protein [K02067]
  Mycsm_05006: virulence factor Mce family protein [K02067]
  Mycsm_05007: virulence factor Mce family protein [K02067]
  Mycsm_05008: virulence factor Mce family protein [K02067]
  Mycsm_05009: virulence factor Mce family protein [K02067]
  Mycsm_04454: virulence factor Mce family protein [K02067]
  Mycsm_04455: virulence factor Mce family protein [K02067]
  Mycsm_04456: virulence factor Mce family protein [K02067]
  Mycsm_04459: virulence factor Mce family protein [K02067]
  Mycsm_05011: ABC-type transport system involved in resistance to organic solvents, permease component [K02066]
  Mycsm_01795: ABC-type transport system involved in resistance to organic solvents, permease component [K02066]
  Mycsm_01937: ABC-type transport system involved in resistance to organic solvents, permease component [K02066]
  Mycsm_01938: ABC-type transport system involved in resistance to organic solvents, permease component [K02066]
  Mycsm_04461: ABC-type transport system involved in resistance to organic solvents, permease component [K02066]
  Mycsm_05737: ABC-type transport system involved in resistance to organic solvents, permease component [K02066]
  Mycsm_05738: ABC-type transport system involved in resistance to organic solvents, permease component [K02066]
  Mycsm_01794: ABC-type transport system involved in resistance to organic solvents, permease component [K02066]
  Mycsm_00084: ABC-type transport system involved in resistance to organic solvents, permease component [K02066]
  Mycsm_00085: ABC-type transport system involved in resistance to organic solvents, permease component [K02066]
  Mycsm_04460: ABC-type transport system involved in resistance to organic solvents, permease component [K02066]
  Mycsm_06624: ABC-type transport system involved in resistance to organic solvents, permease component [K02066]
  Mycsm_06625: ABC-type transport system involved in resistance to organic solvents, permease component [K02066]
  Mycsm_04676: ABC-type transport system involved in resistance to organic solvents, permease component [K02066]
  Mycsm_04677: ABC-type transport system involved in resistance to organic solvents, permease component [K02066]
  Mycsm_05529: ABC-type transport system involved in resistance to organic solvents, permease component [K02066]
  Mycsm_05530: ABC-type transport system involved in resistance to organic solvents, permease component [K02066]
  Mycsm_05010: ABC-type transport system involved in resistance to organic solvents, permease component [K02066]
  Mycsm_00957: ABC-type transport system involved in resistance to organic solvents, ATPase component [K02065]
  Mycsm_02436: monosaccharide ABC transporter substrate-binding protein, CUT2 family [K10439]
  Mycsm_02435: monosaccharide ABC transporter membrane protein, CUT2 family [K10440]
  Mycsm_05609: phosphate ABC transporter substrate-binding protein, PhoT family [K02040]
  Mycsm_05608: phosphate ABC transporter membrane protein 1, PhoT family [K02037]
  Mycsm_05607: phosphate ABC transporter membrane protein 2, PhoT family [K02038]
  Mycsm_05606: phosphate ABC transporter ATP-binding protein, PhoT family [K02036; EC 7.3.2.1]
  Mycsm_02560: amino acid ABC transporter substrate-binding protein, PAAT family [K10005]
  Mycsm_02559: amino acid ABC transporter membrane protein 1, PAAT family [K10006]
  Mycsm_02558: amino acid ABC transporter membrane protein 2, PAAT family [K10007]
  Mycsm_02561: amino acid ABC transporter ATP-binding protein, PAAT family [K10008; EC 7.4.2.1]
  Mycsm_06088: amino acid ABC transporter substrate-binding protein, PAAT family [K02424]
  Mycsm_06089: amino acid ABC transporter ATP-binding protein, PAAT family [K10010; EC 7.4.2.1]
  Mycsm_03017: amino acid/amide ABC transporter substrate-binding protein, HAAT family [K01999]
  Mycsm_02323: amino acid/amide ABC transporter substrate-binding protein, HAAT family [K01999]
  Mycsm_03018: amino acid/amide ABC transporter membrane protein 1, HAAT family [K01997]
  Mycsm_03019: amino acid/amide ABC transporter membrane protein 2, HAAT family [K01998]
  Mycsm_03020: amino acid/amide ABC transporter ATP-binding protein 1, HAAT family [K01995]
  Mycsm_03021: amino acid/amide ABC transporter ATP-binding protein 2, HAAT family [K01996]
  Mycsm_03351: ABC-type metal ion transport system, periplasmic component/surface antigen [K02073]
  Mycsm_04777: ABC-type dipeptide transport system, periplasmic component [K13889]
  Mycsm_04774: ABC-type dipeptide/oligopeptide/nickel transport system, permease component [K13890]
  Mycsm_04775: ABC-type dipeptide/oligopeptide/nickel transport system, permease component [K13891]
  Mycsm_04776: oligopeptide/dipeptide ABC transporter, ATP-binding protein [K13892]
  Mycsm_04060: ABC-type cobalt transport system, permease component CbiQ [K16785]
  Mycsm_06842: ABC-type cobalt transport system, permease component CbiQ [K16785]
  Mycsm_06172: ABC-type polysaccharide/polyol phosphate export systems, permease component [K09690]
  Mycsm_06170: ABC-type polysaccharide/polyol phosphate transport system, ATPase component [K09691; EC 7.5.2.14]
  Mycsm_06422: ABC-type antimicrobial peptide transport system, ATPase component [K09810; EC 7.6.2.-]
  Mycsm_01576: cell division protein [K09811]
  Mycsm_01575: cell division ATP-binding protein FtsE [K09812]
  Mycsm_04795: ABC-type multidrug transport system, ATPase and permease component [K18887]
  Mycsm_02997: fused ATPase/permease component of ABC-type transporter involved in cytochrome bd biogenesis [K16012]
  Mycsm_02998: ATPase and permease component of ABC-type transporter involved in cytochrome bd biosynthesis [K16013]
  Mycsm_03250: ABC-type uncharacterized transport system, permease and ATPase component [K02471]
  Mycsm_03251: ABC-type uncharacterized transport system, permease and ATPase component [K02471]
  Mycsm_03252: ABC-type uncharacterized transport system, permease and ATPase component [K02471]
  Mycsm_01469: ABC-type uncharacterized transport system, permease and ATPase component [K02471]

This pathway is ABC transporters - Mycobacterium sp. JS623.
KEGG pathway msa02010
Class: Environmental Information Processing > Membrane transport
